Cardiolipin Biosynthesis CL(20:5(5Z,8Z,11Z,14Z,17Z)/18:2(9Z,12Z)/22:6(4Z,7Z,10Z,13Z,16Z,19Z)/20:4(5Z,8Z,11Z,14Z)) (SMP0243223)

Organism: Homo sapiens
Category: Metabolite Pathway / Metabolic

Summary:
Cardiolipin (CL) is an important component of the inner mitochondrial membrane where it constitutes about 20% of the total lipid composition. It is essential for the optimal function of numerous enzymes that are involved in mitochondrial energy metabolism (Wikipedia). Cardiolipin biosynthesis occurs mainly in the mitochondria, but there also exists an alternative synthesis route for CDP-diacylglycerol that takes place in the endoplasmic reticulum. This second route may supplement this pathway. All membrane-localized enzymes are coloured dark green in the image. First, dihydroxyacetone phosphate (or glycerone phosphate) from glycolysis is used by the cytosolic enzyme glycerol-3-phosphate dehydrogenase [NAD(+)] to synthesize sn-glycerol 3-phosphate. Second, the mitochondrial outer membrane enzyme glycerol-3-phosphate acyltransferase esterifies an acyl-group to the sn-1 position of sn-glycerol 3-phosphate to form 1-acyl-sn-glycerol 3-phosphate (lysophosphatidic acid or LPA). Third, the enzyme 1-acyl-sn-glycerol-3-phosphate acyltransferase converts LPA into phosphatidic acid (PA or 1,2-diacyl-sn-glycerol 3-phosphate) by esterifying an acyl-group to the sn-2 position of the glycerol backbone. PA is then transferred to the inner mitochondrial membrane to continue cardiolipin synthesis. Fourth, magnesium-dependent phosphatidate cytidylyltransferase catalyzes the conversion of PA into CDP-diacylglycerol. Fifth, CDP-diacylglycerol--glycerol-3-phosphate 3-phosphatidyltransferase synthesizes phosphatidylglycerophosphate (PGP). Sixth, phosphatidylglycerophosphatase and protein-tyrosine phosphatase dephosphorylates PGP to form phosphatidylglycerol (PG). Last, cardiolipin synthase catalyzes the synthesis of cardiolipin by transferring a phosphatidyl group from a second CDP-diacylglycerol to PG. It requires a divalent metal cation cofactor.

Proteins:
Glycerol-3-phosphate dehydrogenase [NAD(+)], cytoplasmic (GPD1, P21695); 1-Acyl-sn-glycerol-3-phosphate acyltransferase epsilon (AGPAT5, Q9NUQ2); Phosphatidate cytidylyltransferase 2 (CDS2, O95674); CDP-diacylglycerol--glycerol-3-phosphate 3-phosphatidyltransferase, mitochondrial (PGS1, Q32NB8); Phosphatidylglycerophosphatase and protein-tyrosine phosphatase 1 (PTPMT1, Q8WUK0); Cardiolipin synthase (CRLS1, Q9UJA2); Glycerol-3-phosphate acyltransferase

Genes in the diagram:
GPAM

Metabolites:
CDP-DG(22:6(4Z,7Z,10Z,13Z,16Z,19Z)/20:4(5Z,8Z,11Z,14Z)); Coenzyme A; Cytidine monophosphate; Cytidine triphosphate; Dihydroxyacetone phosphate; Eicosapentaenoyl-CoA; Glycerol 3-phosphate; Hydrogen Ion; Linoleoyl-CoA; LysoPA(20:5(5Z,8Z,11Z,14Z,17Z)/0:0); NAD; NADH; PA(20:5(5Z,8Z,11Z,14Z,17Z)/18:2(9Z,12Z)); PG(16:0/16:0); Phosphate; Pyrophosphate; Water

Reactions among these elements:
1. Dihydroxyacetone phosphate + NADH => Glycerol 3-phosphate + NAD; enzyme: Glycerol-3-phosphate dehydrogenase [NAD(+)], cytoplasmic (GPD1)
2. Eicosapentaenoyl-CoA + Glycerol 3-phosphate => Coenzyme A + LysoPA(20:5(5Z,8Z,11Z,14Z,17Z)/0:0); enzyme: Glycerol-3-phosphate acyltransferase (GPAM)

References:
PMID 16678169, PMID 21173190, PMID 22409430, PMID 18238778, PMID 24549054, PMID 7772607, PMID 14702039, PMID 17974005